Transport, Outer Membrane Porin in an organism or community that the file does not name (part 1 of 2)
Subsystem of MYb416 (Mvgnu/glyclact), a genome-scale metabolic model of an organism or community that the file does not name. It holds 280 reactions and 12 genes.
The model file names no subsystems; reactions are grouped by the subsystem or pathway that their identifiers have in BiGG, VMH, KEGG or MetaCyc, so a group may be only a fragment of its pathway.

reaction | equation | compartment | EC | gene rule | PMID
23cAMP transport via diffusion (extracellular to periplasm) | 2',3'-Cyclic AMP [extracellular space] ⇌ 2',3'-Cyclic AMP [periplasm] | several | - | DNICLGPH_00030 or DNICLGPH_01867 or DNICLGPH_04032 or DNICLGPH_05403 | -
23cCMP transport via diffusion (extracellular to periplasm) | 2',3'-Cyclic CMP [extracellular space] ⇌ 2',3'-Cyclic CMP [periplasm] | several | - | DNICLGPH_00030 or DNICLGPH_01867 or DNICLGPH_04032 or DNICLGPH_05403 | -
23cGMP transport via diffusion (extracellular to periplasm) | 2',3'-Cyclic GMP [extracellular space] ⇌ 2',3'-Cyclic GMP [periplasm] | several | - | DNICLGPH_00030 or DNICLGPH_01867 or DNICLGPH_04032 or DNICLGPH_05403 | -
23cUMP transport via diffusion (extracellular to periplasm) | 2',3'-Cyclic UMP [extracellular space] ⇌ 2',3'-Cyclic UMP [periplasm] | several | - | DNICLGPH_00030 or DNICLGPH_01867 or DNICLGPH_04032 or DNICLGPH_05403 | -
2,3-diaminopropionate transport via diffusion | 2,3-diaminopropionate [extracellular space] ⇌ 2,3-diaminopropionate [periplasm] | several | - | DNICLGPH_00030 or DNICLGPH_01867 or DNICLGPH_04032 or DNICLGPH_05403 | -
Meso-2,6-Diaminoheptanedioate transport via diffusion (extracellular to periplasm) | Meso-2,6-Diaminoheptanedioate [extracellular space] ⇌ Meso-2,6-Diaminoheptanedioate [periplasm] | several | - | DNICLGPH_00030 or DNICLGPH_01867 or DNICLGPH_04032 or DNICLGPH_05403 | -
D Glycerate 2 phosphate transport via diffusion extracellular to periplasm | D-Glycerate 2-phosphate [extracellular space] ⇌ D-Glycerate 2-phosphate [periplasm] | several | - | DNICLGPH_00030 or DNICLGPH_01867 or DNICLGPH_04032 | -
Dihydroxyphenylacetaldehyde transport via diffusion (extracellular to periplasm) | 3,4-Dihydroxyphenylacetaldehyde [extracellular space] ⇌ 3,4-Dihydroxyphenylacetaldehyde [periplasm] | several | - | DNICLGPH_00030 or DNICLGPH_01867 or DNICLGPH_04032 or DNICLGPH_05403 | -
3AMP transport via diffusion (extracellular to periplasm) | 3 AMP [extracellular space] ⇌ 3 AMP [periplasm] | several | - | DNICLGPH_00030 or DNICLGPH_01867 or DNICLGPH_04032 or DNICLGPH_05403 | -
3CMP transport via diffusion (extracellular to periplasm) | 3 CMP [extracellular space] ⇌ 3 CMP [periplasm] | several | - | DNICLGPH_00030 or DNICLGPH_01867 or DNICLGPH_04032 or DNICLGPH_05403 | -
3GMP transport via diffusion (extracellular to periplasm) | Guanosine 3 phosphate [extracellular space] ⇌ Guanosine 3 phosphate [periplasm] | several | - | DNICLGPH_00030 or DNICLGPH_01867 or DNICLGPH_04032 or DNICLGPH_05403 | -
LalaDgluMdap (tripeptide) transport via diffusion (extracellular to periplasm) | L-alanine-D-glutamate-meso-2,6-diaminoheptanedioate [extracellular space] ⇌ L-alanine-D-glutamate-meso-2,6-diaminoheptanedioate [periplasm] | several | - | DNICLGPH_00030 or DNICLGPH_01867 or DNICLGPH_04032 or DNICLGPH_05403 | -
3 Phospho D glycerate transport via diffusion extracellular to periplasm | 3-Phospho-D-glycerate [extracellular space] ⇌ 3-Phospho-D-glycerate [periplasm] | several | - | DNICLGPH_00030 or DNICLGPH_01867 or DNICLGPH_04032 | -
3UMP transport via diffusion (extracellular to periplasm) | 3 UMP [extracellular space] ⇌ 3 UMP [periplasm] | several | - | DNICLGPH_00030 or DNICLGPH_01867 or DNICLGPH_04032 or DNICLGPH_05403 | -
3 hydroxyphenylacetic acid transport via diffusion extracellular to periplasm | 3 Hydroxyphenylacetic acid C8H8O3 [extracellular space] ⇌ 3 Hydroxyphenylacetic acid C8H8O3 [periplasm] | several | - | DNICLGPH_00030 or DNICLGPH_01867 or DNICLGPH_04032 | -
4-hydroxy-benzyl alcohol transport via diffusion (extracellular to periplasm) | 4-Hydroxy-benzyl alcohol [extracellular space] ⇌ 4-Hydroxy-benzyl alcohol [periplasm] | several | - | DNICLGPH_00874 or DNICLGPH_01462 | -
4-hydroxyphenylacetaldehyde transport via diffusion (extracellular to periplasm) | 4-Hydroxyphenylacetaldehyde [extracellular space] ⇌ 4-Hydroxyphenylacetaldehyde [periplasm] | several | - | DNICLGPH_00030 or DNICLGPH_01867 or DNICLGPH_04032 or DNICLGPH_05403 | -
LalaDgluMdapDala (pentapeptide) transport via diffusion (extracellular to periplasm) | L-alanine-D-glutamate-meso-2,6-diaminoheptanedioate-D-alanine [extracellular space] ⇌ L-alanine-D-glutamate-meso-2,6-diaminoheptanedioate-D-alanine [periplasm] | several | - | DNICLGPH_00030 or DNICLGPH_01867 or DNICLGPH_04032 or DNICLGPH_05403 | -
5-Dehydro-D-gluconate transport via diffusion (extracellular to periplasm) | 5-Dehydro-D-gluconate [extracellular space] ⇌ 5-Dehydro-D-gluconate [periplasm] | several | - | DNICLGPH_00030 or DNICLGPH_01867 or DNICLGPH_04032 or DNICLGPH_05403 | -
5-Methylthio-D-ribose transport via proton diffusion (extracellular to periplasm) | 5-Methylthio-D-ribose [extracellular space] ⇌ 5-Methylthio-D-ribose [periplasm] | several | - | DNICLGPH_00030 or DNICLGPH_01867 or DNICLGPH_04032 | -
4-aminobutyrate transport via diffusion (extracellular to periplasm) | 4-Aminobutanoate [extracellular space] ⇌ 4-Aminobutanoate [periplasm] | several | - | DNICLGPH_00030 or DNICLGPH_01867 or DNICLGPH_04032 or DNICLGPH_05403 | -
Acetoacetate transport via diffusion (extracellular to periplasm) | Acetoacetate [extracellular space] ⇌ Acetoacetate [periplasm] | several | - | DNICLGPH_00030 or DNICLGPH_01867 or DNICLGPH_04032 | -
Acetaldehyde transport via diffusion (extracellular to periplasm) | Acetaldehyde [extracellular space] ⇌ Acetaldehyde [periplasm] | several | - | DNICLGPH_00030 or DNICLGPH_01867 or DNICLGPH_04032 or DNICLGPH_05403 | -
N-acetyl-D-galactosamine 1-phosphate transport via diffusion (extracellular to periplasm) | N-Acetyl-D-galactosamine 1-phosphate [extracellular space] ⇌ N-Acetyl-D-galactosamine 1-phosphate [periplasm] | several | - | DNICLGPH_00030 or DNICLGPH_01867 or DNICLGPH_04032 or DNICLGPH_05403 | -
N-acetyl-D-galactosamine transport via diffusion (extracellular to periplasm) | N-Acetyl-D-galactosamine [extracellular space] ⇌ N-Acetyl-D-galactosamine [periplasm] | several | - | DNICLGPH_00030 or DNICLGPH_01867 or DNICLGPH_04032 or DNICLGPH_05403 | -
N-acetyl-D-glucosamine 1-phosphate transport via diffusion (extracellular to periplasm) | N-Acetyl-D-glucosamine 1-phosphate [extracellular space] ⇌ N-Acetyl-D-glucosamine 1-phosphate [periplasm] | several | - | DNICLGPH_00030 or DNICLGPH_01867 or DNICLGPH_04032 or DNICLGPH_05403 | -
N-Acetyl-D-glucosamine transport via diffusion (extracellular to periplasm) | N-Acetyl-D-glucosamine [extracellular space] ⇌ N-Acetyl-D-glucosamine [periplasm] | several | - | DNICLGPH_00030 or DNICLGPH_01867 or DNICLGPH_04032 or DNICLGPH_05403 | -
N-acetyl-D-mannosamine transport via diffusion (extracellular to periplasm) | N-Acetyl-D-mannosamine [extracellular space] ⇌ N-Acetyl-D-mannosamine [periplasm] | several | - | DNICLGPH_00030 or DNICLGPH_01867 or DNICLGPH_04032 or DNICLGPH_05403 | -
N-acetylmuramate transport via diffusion (extracellular to periplasm) | N-Acetylmuramate [extracellular space] → N-Acetylmuramate [periplasm] | several | - | DNICLGPH_00030 or DNICLGPH_01867 or DNICLGPH_04032 or DNICLGPH_05403 | -
Cisaconitat transport via diffusion extracellular to periplasm | Cis-Aconitate [extracellular space] ⇌ Cis-Aconitate [periplasm] | several | - | DNICLGPH_00030 or DNICLGPH_01867 or DNICLGPH_04032 | -
O-Acetyl-L-serine transport via diffusion (extracellular to periplasm) | O-Acetyl-L-serine [extracellular space] ⇌ O-Acetyl-L-serine [periplasm] | several | - | DNICLGPH_00030 or DNICLGPH_01867 or DNICLGPH_04032 or DNICLGPH_05403 | -
Acetate transport via diffusion (extracellular to periplasm) | Acetate [extracellular space] ⇌ Acetate [periplasm] | several | - | DNICLGPH_00030 or DNICLGPH_00874 or DNICLGPH_01462 or DNICLGPH_01867 or DNICLGPH_04032 or DNICLGPH_05403 | -
Adenine transport via diffusion (extracellular to periplasm) | Adenine [extracellular space] ⇌ Adenine [periplasm] | several | - | DNICLGPH_00030 or DNICLGPH_01867 or DNICLGPH_04032 or DNICLGPH_05403 | -
AEP transport via diffusion extracellular to periplasm | 2-Aminoethylphosphonate [extracellular space] ⇌ 2-Aminoethylphosphonate [periplasm] | several | - | DNICLGPH_00030 or DNICLGPH_01867 or DNICLGPH_04032 | -
Agmatine transport via diffusion (extracellular to periplasm) | Agmatine [extracellular space] ⇌ Agmatine [periplasm] | several | - | DNICLGPH_00030 or DNICLGPH_01867 or DNICLGPH_04032 or DNICLGPH_05403 | -
Alpha-ketoglutarate transport via diffusion (extracellular to periplasm) | 2-Oxoglutarate [extracellular space] ⇌ 2-Oxoglutarate [periplasm] | several | - | DNICLGPH_00030 or DNICLGPH_01867 or DNICLGPH_04032 or DNICLGPH_05403 | -
D-alanyl-D-alanine (DalaDala) transport via diffusion (extracellular to periplasm) | D-Alanyl-D-alanine [extracellular space] ⇌ D-Alanyl-D-alanine [periplasm] | several | - | DNICLGPH_00030 or DNICLGPH_01867 or DNICLGPH_04032 or DNICLGPH_05403 | -
L-alanine transport via diffusion (extracellular to periplasm) | L-Alanine [extracellular space] ⇌ L-Alanine [periplasm] | several | - | DNICLGPH_00030 or DNICLGPH_01867 or DNICLGPH_04032 or DNICLGPH_05403 | -
Allantoin transport via diffusion (extracellular to periplasm) | Allantoin [extracellular space] ⇌ Allantoin [periplasm] | several | - | DNICLGPH_00030 or DNICLGPH_01867 or DNICLGPH_04032 | -
Allose transport via diffusion (extracellular to periplasm) | D-Allose [extracellular space] ⇌ D-Allose [periplasm] | several | - | DNICLGPH_00030 or DNICLGPH_01867 or DNICLGPH_04032 or DNICLGPH_05403 | -
AMP transport via diffusion (extracellular to periplasm) | AMP [extracellular space] ⇌ AMP [periplasm] | several | - | DNICLGPH_00030 or DNICLGPH_01867 or DNICLGPH_04032 or DNICLGPH_05403 | -
GlcNAc-anhMurNAc transport via diffusion (extracellular to periplasm) | N-Acetyl-D-glucosamine(anhydrous)N-Acetylmuramic acid [extracellular space] ⇌ N-Acetyl-D-glucosamine(anhydrous)N-Acetylmuramic acid [periplasm] | several | - | DNICLGPH_00030 or DNICLGPH_01867 or DNICLGPH_04032 or DNICLGPH_05403 | -
Arbutin transport via diffusion (extracellular to periplasm) | Arbutin [extracellular space] → Arbutin [periplasm] | several | - | DNICLGPH_00030 or DNICLGPH_01867 or DNICLGPH_04032 | -
L-arabinose transport via diffusion (extracellular to periplasm) | L-Arabinose [extracellular space] ⇌ L-Arabinose [periplasm] | several | - | DNICLGPH_00030 or DNICLGPH_01867 or DNICLGPH_04032 or DNICLGPH_05403 | -
L-arginine transport via diffusion (extracellular to periplasm) | L-Arginine [extracellular space] ⇌ L-Arginine [periplasm] | several | - | DNICLGPH_00030 or DNICLGPH_01867 or DNICLGPH_04032 or DNICLGPH_05403 | -
L-ascorbate transport via diffusion (extracellular to periplasm) | L-Ascorbate [extracellular space] ⇌ L-Ascorbate [periplasm] | several | - | DNICLGPH_00030 or DNICLGPH_01867 or DNICLGPH_04032 or DNICLGPH_05403 | -
L-asparagine transport via diffusion (extracellular to periplasm) | L-Asparagine [extracellular space] ⇌ L-Asparagine [periplasm] | several | - | DNICLGPH_00030 or DNICLGPH_01867 or DNICLGPH_04032 or DNICLGPH_05403 | -
Arsenite transport via diffusion (extracellular to periplasm) | Arsenite [extracellular space] ⇌ Arsenite [periplasm] | several | - | DNICLGPH_00030 or DNICLGPH_01867 or DNICLGPH_04032 or DNICLGPH_05403 | -
L-aspartate transport via diffusion (extracellular to periplasm) | L-Aspartate [extracellular space] ⇌ L-Aspartate [periplasm] | several | - | DNICLGPH_00030 or DNICLGPH_01867 or DNICLGPH_04032 or DNICLGPH_05403 | -
Beta-alanine transport via diffusion (extracellular to periplasm) | Beta-Alanine [extracellular space] ⇌ Beta-Alanine [periplasm] | several | - | DNICLGPH_00030 or DNICLGPH_01867 or DNICLGPH_04032 or DNICLGPH_05403 | -
Biotin transport via diffusion (extracellular to periplasm) | Biotin [extracellular space] ⇌ Biotin [periplasm] | several | - | DNICLGPH_00030 or DNICLGPH_01867 or DNICLGPH_04032 | -
Butanesulfonate transport via diffusion (extracellular to periplasm) | Butanesulfonate [extracellular space] ⇌ Butanesulfonate [periplasm] | several | - | DNICLGPH_00030 or DNICLGPH_00874 or DNICLGPH_01462 or DNICLGPH_01867 or DNICLGPH_04032 or DNICLGPH_05403 | -
Butyrate transport via diffusion (extracellular to periplasm) | Butyrate (n-C4:0) [extracellular space] ⇌ Butyrate (n-C4:0) [periplasm] | several | - | DNICLGPH_00030 or DNICLGPH_00874 or DNICLGPH_01462 or DNICLGPH_01867 or DNICLGPH_04032 or DNICLGPH_05403 | -
Calcium (Ca+2) transport via diffusion (extracellular to periplasm) | Calcium [extracellular space] ⇌ Calcium [periplasm] | several | 3.6.3.8 | DNICLGPH_00030 or DNICLGPH_00874 or DNICLGPH_01462 or DNICLGPH_01867 or DNICLGPH_04032 or DNICLGPH_05403 | -
Cadmium (Cd+2) transport via diffusion (extracellular to periplasm) | Cadmium [extracellular space] ⇌ Cadmium [periplasm] | several | - | DNICLGPH_00030 or DNICLGPH_00874 or DNICLGPH_01462 or DNICLGPH_01867 or DNICLGPH_04032 or DNICLGPH_05403 | -
L-Cysteinylglycine transport via diffusion (extracellular to periplasm) | Cys Gly [extracellular space] ⇌ Cys Gly [periplasm] | several | - | DNICLGPH_00030 or DNICLGPH_01867 or DNICLGPH_04032 or DNICLGPH_05403 | -
Choline transport via diffusion (extracellular to periplasm) | Choline [extracellular space] ⇌ Choline [periplasm] | several | - | DNICLGPH_00030 or DNICLGPH_01867 or DNICLGPH_04032 or DNICLGPH_05403 | -
Chitobiose transport via diffusion (extracellular to periplasm) | N,N'-diacetylchitobiose [extracellular space] ⇌ N,N'-diacetylchitobiose [periplasm] | several | - | DNICLGPH_00030 or DNICLGPH_01867 or DNICLGPH_04032 | -
Citrate transport via diffusion (extracellular to periplasm) | Citrate [extracellular space] ⇌ Citrate [periplasm] | several | - | DNICLGPH_00030 or DNICLGPH_01867 or DNICLGPH_04032 | -
Cellobiose transport transport via diffusion extracellular to periplasm | Cellobiose [extracellular space] ⇌ Cellobiose [periplasm] | several | - | DNICLGPH_00030 or DNICLGPH_01867 or DNICLGPH_04032 | -
Chloride (Cl-1) transport via diffusion (extracellular to periplasm) | Chloride [extracellular space] ⇌ Chloride [periplasm] | several | - | DNICLGPH_00030 or DNICLGPH_00874 or DNICLGPH_01462 or DNICLGPH_01867 or DNICLGPH_04032 or DNICLGPH_05403 | -
CMP transport via diffusion (extracellular to periplasm) | CMP [extracellular space] ⇌ CMP [periplasm] | several | - | DNICLGPH_00030 or DNICLGPH_01867 or DNICLGPH_04032 or DNICLGPH_05403 | -
Chloramphenicol transport via diffusion (extracellular to periplasm) | Chloramphenicol [extracellular space] ⇌ Chloramphenicol [periplasm] | several | - | DNICLGPH_00030 or DNICLGPH_01867 or DNICLGPH_04032 | -
CO2 transport via diffusion (extracellular to periplasm) | CO2 [extracellular space] ⇌ CO2 [periplasm] | several | - | DNICLGPH_00030 or DNICLGPH_00874 or DNICLGPH_01462 or DNICLGPH_01867 or DNICLGPH_04032 or DNICLGPH_05403 (can also be spontaneous) | -
Cobalt (Co+2) transport via diffusion (extracellular to periplasm) | Co2+ [extracellular space] ⇌ Co2+ [periplasm] | several | - | DNICLGPH_00030 or DNICLGPH_00874 or DNICLGPH_01462 or DNICLGPH_01867 or DNICLGPH_04032 or DNICLGPH_05403 | -
L-carnitine transport via diffusion (extracellular to periplasm) | L-Carnitine [extracellular space] ⇌ L-Carnitine [periplasm] | several | - | DNICLGPH_00030 or DNICLGPH_01867 or DNICLGPH_04032 or DNICLGPH_05403 | -
Cytosine transport via diffusion (extracellular to periplasm) | Cytosine [extracellular space] ⇌ Cytosine [periplasm] | several | - | DNICLGPH_00030 or DNICLGPH_01867 or DNICLGPH_04032 or DNICLGPH_05403 | -
Copper (Cu+2) transport via diffusion (extracellular to periplasm) | Copper [extracellular space] ⇌ Copper [periplasm] | several | - | DNICLGPH_00030 or DNICLGPH_00874 or DNICLGPH_01462 or DNICLGPH_01867 or DNICLGPH_04032 or DNICLGPH_05403 | -
Copper (Cu+1) transport via diffusion (extracellular to periplasm) | Cu+ [extracellular space] ⇌ Cu+ [periplasm] | several | - | DNICLGPH_00030 or DNICLGPH_00874 or DNICLGPH_01462 or DNICLGPH_01867 or DNICLGPH_04032 or DNICLGPH_05403 | -
Cyanide transport via diffusion (extracellular to periplasm) | Hydrogen cyanide [extracellular space] ⇌ Hydrogen cyanide [periplasm] | several | - | DNICLGPH_00030 or DNICLGPH_01867 or DNICLGPH_04032 or DNICLGPH_05403 | -
D-cysteine transport via diffusion (extracellular to periplasm) | D-Cysteine [extracellular space] ⇌ D-Cysteine [periplasm] | several | - | DNICLGPH_00030 or DNICLGPH_01867 or DNICLGPH_04032 or DNICLGPH_05403 | -
L-cysteine transport via diffusion (extracellular to periplasm) | L-Cysteine [extracellular space] ⇌ L-Cysteine [periplasm] | several | - | DNICLGPH_00030 or DNICLGPH_01867 or DNICLGPH_04032 or DNICLGPH_05403 | -
Cytidine transport via diffusion (extracellular to periplasm) | Cytidine [extracellular space] ⇌ Cytidine [periplasm] | several | - | DNICLGPH_00030 or DNICLGPH_01867 or DNICLGPH_04032 or DNICLGPH_05403 | -
D-Alanine transport via diffusion (extracellular to periplasm) | D-Alanine [extracellular space] ⇌ D-Alanine [periplasm] | several | - | DNICLGPH_00030 or DNICLGPH_01867 or DNICLGPH_04032 or DNICLGPH_05403 | -
DAMP transport via diffusion (extracellular to periplasm) | DAMP [extracellular space] ⇌ DAMP [periplasm] | several | - | DNICLGPH_00030 or DNICLGPH_01867 or DNICLGPH_04032 or DNICLGPH_05403 | -
1,5-Diaminopentane transport via diffusion (extracellular to periplasm) | 1,5-Diaminopentane [extracellular space] ⇌ 1,5-Diaminopentane [periplasm] | several | - | DNICLGPH_00030 or DNICLGPH_01867 or DNICLGPH_04032 or DNICLGPH_05403 | -
D-arabinose transport via diffusion (extracellular to periplasm) | D Arabinose [extracellular space] ⇌ D Arabinose [periplasm] | several | - | DNICLGPH_00030 or DNICLGPH_01867 or DNICLGPH_04032 | -
Decanoate transport via diffusion (extracellular to periplasm) | Decanoate (n-C10:0) [extracellular space] ⇌ Decanoate (n-C10:0) [periplasm] | several | - | DNICLGPH_00030 or DNICLGPH_01867 or DNICLGPH_04032 or DNICLGPH_05403 | -
DCMP transport via diffusion (extracellular to periplasm) | DCMP [extracellular space] ⇌ DCMP [periplasm] | several | - | DNICLGPH_00030 or DNICLGPH_01867 or DNICLGPH_04032 or DNICLGPH_05403 | -
2-dehydro-3-deoxy-D-gluconate transport via diffusion (extracellular to periplasm) | 2-Dehydro-3-deoxy-D-gluconate [extracellular space] ⇌ 2-Dehydro-3-deoxy-D-gluconate [periplasm] | several | - | DNICLGPH_00030 or DNICLGPH_01867 or DNICLGPH_04032 or DNICLGPH_05403 | -
DGMP transport via diffusion (extracellular to periplasm) | DGMP [extracellular space] ⇌ DGMP [periplasm] | several | - | DNICLGPH_00030 or DNICLGPH_01867 or DNICLGPH_04032 or DNICLGPH_05403 | -
Deoxyguanosine transport via diffusion (extracellular to periplasm) | Deoxyguanosine [extracellular space] ⇌ Deoxyguanosine [periplasm] | several | - | DNICLGPH_00030 or DNICLGPH_01867 or DNICLGPH_04032 or DNICLGPH_05403 | -
Dihydroxyacetone transport via diffusion (extracellular to periplasm) | Dihydroxyacetone [extracellular space] ⇌ Dihydroxyacetone [periplasm] | several | - | DNICLGPH_00030 or DNICLGPH_01867 or DNICLGPH_04032 or DNICLGPH_05403 | -
DIMP transport via diffusion (extracellular to periplasm) | DIMP C10H12N4O7P [extracellular space] ⇌ DIMP C10H12N4O7P [periplasm] | several | - | DNICLGPH_00030 or DNICLGPH_01867 or DNICLGPH_04032 or DNICLGPH_05403 | -
Deoxyinosine transport via diffusion (extracellular to periplasm) | Deoxyinosine [extracellular space] ⇌ Deoxyinosine [periplasm] | several | - | DNICLGPH_00030 or DNICLGPH_01867 or DNICLGPH_04032 or DNICLGPH_05403 | -
Dimethyl sulfoxide transport via diffusion (extracellular to periplasm) | Dimethyl sulfoxide [extracellular space] ⇌ Dimethyl sulfoxide [periplasm] | several | - | DNICLGPH_00030 or DNICLGPH_01867 or DNICLGPH_04032 or DNICLGPH_05403 | -
Dimethyl sulfide transport via diffusion (extracellular to periplasm) | Dimethyl sulfide [extracellular space] ⇌ Dimethyl sulfide [periplasm] | several | - | DNICLGPH_00030 or DNICLGPH_01867 or DNICLGPH_04032 or DNICLGPH_05403 | -
Dopamine transport via diffusion (extracellular to periplasm) | Dopamine [extracellular space] ⇌ Dopamine [periplasm] | several | - | DNICLGPH_00030 or DNICLGPH_01867 or DNICLGPH_04032 or DNICLGPH_05403 | -
Doxorubicin transport via diffusion (extracellular to periplasm) | Doxorubicin [extracellular space] ⇌ Doxorubicin [periplasm] | several | - | DNICLGPH_00030 or DNICLGPH_01867 or DNICLGPH_04032 | -
Deoxyribose transport via diffusion extracellular to periplasm | Deoxyribose [extracellular space] ⇌ Deoxyribose [periplasm] | several | - | DNICLGPH_00030 or DNICLGPH_01867 or DNICLGPH_04032 | -
D-serine transport via diffusion (extracellular to periplasm) | D-Serine [extracellular space] ⇌ D-Serine [periplasm] | several | - | DNICLGPH_00030 or DNICLGPH_01867 or DNICLGPH_04032 or DNICLGPH_05403 | -
DTMP transport via diffusion (extracellular to periplasm) | DTMP [extracellular space] ⇌ DTMP [periplasm] | several | - | DNICLGPH_00030 or DNICLGPH_01867 or DNICLGPH_04032 or DNICLGPH_05403 | -
DUMP transport via diffusion (extracellular to periplasm) | DUMP [extracellular space] ⇌ DUMP [periplasm] | several | - | DNICLGPH_00030 or DNICLGPH_01867 or DNICLGPH_04032 or DNICLGPH_05403 | -
D-lactate transport via diffusion (extracellular to periplasm) | D-Lactate [extracellular space] ⇌ D-Lactate [periplasm] | several | - | DNICLGPH_00030 or DNICLGPH_01867 or DNICLGPH_04032 or DNICLGPH_05403 | -
Ethanolamine transport via diffusion (extracellular) | Ethanolamine [extracellular space] ⇌ Ethanolamine [periplasm] | several | - | DNICLGPH_00030 or DNICLGPH_01867 or DNICLGPH_04032 or DNICLGPH_05403 | -
Ethanesulfonate transport via diffusion (extracellular to periplasm) | Ethanesulfonate [extracellular space] ⇌ Ethanesulfonate [periplasm] | several | - | DNICLGPH_00030 or DNICLGPH_00874 or DNICLGPH_01462 or DNICLGPH_01867 or DNICLGPH_04032 or DNICLGPH_05403 | -
Ethanol transport via diffusion (extracellular to periplasm) | Ethanol [extracellular space] ⇌ Ethanol [periplasm] | several | - | DNICLGPH_00030 or DNICLGPH_00874 or DNICLGPH_01462 or DNICLGPH_01867 or DNICLGPH_04032 or DNICLGPH_05403 | -
Fructose 6-phosphate transport via diffusion (extracellular to periplasm) | D-Fructose 6-phosphate [extracellular space] ⇌ D-Fructose 6-phosphate [periplasm] | several | - | DNICLGPH_00030 or DNICLGPH_01867 or DNICLGPH_04032 or DNICLGPH_05403 | -
Formaldehyde transport via diffusion (extracellular to periplasm) | Formaldehyde [extracellular space] ⇌ Formaldehyde [periplasm] | several | - | DNICLGPH_00030 or DNICLGPH_01867 or DNICLGPH_04032 or DNICLGPH_05403 | -
Iron (II) transport via diffusion (extracellular to periplasm) | Fe2+ [extracellular space] ⇌ Fe2+ [periplasm] | several | - | DNICLGPH_00030 or DNICLGPH_00874 or DNICLGPH_01462 or DNICLGPH_01867 or DNICLGPH_02964 or DNICLGPH_04032 or DNICLGPH_05403 | -
Iron (III) transport via diffusion (extracellular to periplasm) | Iron (Fe3+) [extracellular space] ⇌ Iron (Fe3+) [periplasm] | several | - | DNICLGPH_00030 or DNICLGPH_00874 or DNICLGPH_01462 or DNICLGPH_01867 or DNICLGPH_04032 or DNICLGPH_05403 | -
Formamide transport via diffusion extracellular to periplasm | Formamide [extracellular space] ⇌ Formamide [periplasm] | several | - | DNICLGPH_00030 or DNICLGPH_01867 or DNICLGPH_04032 | -
Formate transport via diffusion (extracellular to periplasm) | Formate [extracellular space] ⇌ Formate [periplasm] | several | - | DNICLGPH_00030 or DNICLGPH_00874 or DNICLGPH_01462 or DNICLGPH_01867 or DNICLGPH_04032 or DNICLGPH_05403 | -
Fructoselysine transporter via diffusion (extracellular) | Fructoselysine [extracellular space] ⇌ Fructoselysine [periplasm] | several | - | DNICLGPH_00030 or DNICLGPH_01867 or DNICLGPH_04032 or DNICLGPH_05403 | -
D-fructuronate transport via diffusion (extracellular) | D-Fructuronate [extracellular space] ⇌ D-Fructuronate [periplasm] | several | - | DNICLGPH_00030 or DNICLGPH_01867 or DNICLGPH_04032 or DNICLGPH_05403 | -
D-fructose transport via diffusion (extracellular to periplasm) | D-Fructose [extracellular space] ⇌ D-Fructose [periplasm] | several | - | DNICLGPH_00030 or DNICLGPH_01867 or DNICLGPH_02125 or DNICLGPH_04032 or DNICLGPH_05403 | -
L-fucose transport via diffusion (extracellular to periplasm) | L-Fucose [extracellular space] ⇌ L-Fucose [periplasm] | several | - | DNICLGPH_00030 or DNICLGPH_01867 or DNICLGPH_04032 or DNICLGPH_05403 | -
Fumarate transport via diffusion (extracellular to periplasm) | Fumarate [extracellular space] ⇌ Fumarate [periplasm] | several | - | DNICLGPH_00030 or DNICLGPH_01867 or DNICLGPH_04032 or DNICLGPH_05403 | -
Fusidic acid transport via diffusion (extracellular to periplasm) | Fusidic acid [extracellular space] ⇌ Fusidic acid [periplasm] | several | - | DNICLGPH_00030 or DNICLGPH_01867 or DNICLGPH_04032 | -
D-glucose 1-phosphate transport via diffusion | D-Glucose 1-phosphate [extracellular space] ⇌ D-Glucose 1-phosphate [periplasm] | several | - | DNICLGPH_00030 or DNICLGPH_01867 or DNICLGPH_04032 or DNICLGPH_05403 | -
Glycero-3-phosphocholine transport via diffusion (extracellular to periplasm) | Sn-Glycero-3-phosphocholine [extracellular space] ⇌ Sn-Glycero-3-phosphocholine [periplasm] | several | - | DNICLGPH_00030 or DNICLGPH_01867 or DNICLGPH_04032 or DNICLGPH_05403 | -
Glycero-3-phosphoethanolamine transport via diffusion (extracellular to periplasm) | Sn-Glycero-3-phosphoethanolamine [extracellular space] ⇌ Sn-Glycero-3-phosphoethanolamine [periplasm] | several | - | DNICLGPH_00030 or DNICLGPH_01867 or DNICLGPH_04032 or DNICLGPH_05403 | -
Glycerophoglycerol transport via diffusion (extracellular to periplasm) | Glycerophosphoglycerol [extracellular space] ⇌ Glycerophosphoglycerol [periplasm] | several | - | DNICLGPH_00030 or DNICLGPH_01867 or DNICLGPH_04032 or DNICLGPH_05403 | -
Glycero-3-phospho-1-inositol transport via diffusion (extracellular to periplasm) | Sn-Glycero-3-phospho-1-inositol [extracellular space] ⇌ Sn-Glycero-3-phospho-1-inositol [periplasm] | several | - | DNICLGPH_00030 or DNICLGPH_01867 or DNICLGPH_04032 or DNICLGPH_05403 | -
Glycerophosphserine transport via diffusion (extracellular to periplasm) | Glycerophosphoserine [extracellular space] ⇌ Glycerophosphoserine [periplasm] | several | - | DNICLGPH_00030 or DNICLGPH_01867 or DNICLGPH_04032 or DNICLGPH_05403 | -
Glucose 6-phosphate transport via diffusion (extracellular to periplasm) | D-Glucose 6-phosphate [extracellular space] ⇌ D-Glucose 6-phosphate [periplasm] | several | - | DNICLGPH_00030 or DNICLGPH_01867 or DNICLGPH_04032 or DNICLGPH_05403 | -
D-galactose 1-phosphate transport via diffusion (extracellular to periplasm) | Alpha-D-Galactose 1-phosphate [extracellular space] ⇌ Alpha-D-Galactose 1-phosphate [periplasm] | several | - | DNICLGPH_00030 or DNICLGPH_01867 or DNICLGPH_04032 or DNICLGPH_05403 | -
D Galactosamine transport transport via diffusion extracellular to periplasm | D Galactosamine C6H13NO5 [extracellular space] ⇌ D Galactosamine C6H13NO5 [periplasm] | several | - | DNICLGPH_00030 or DNICLGPH_01867 or DNICLGPH_04032 | -
Beta D-galactose transport via diffusion (extracellular to periplasm) | Beta D-Galactose [extracellular space] ⇌ Beta D-Galactose [periplasm] | several | - | DNICLGPH_00030 or DNICLGPH_01867 or DNICLGPH_04032 or DNICLGPH_05403 | -
L-galactonate transport via diffusion (extracellular to periplasm) | L-Galactonate [extracellular space] ⇌ L-Galactonate [periplasm] | several | - | DNICLGPH_00030 or DNICLGPH_01867 or DNICLGPH_04032 or DNICLGPH_05403 | -
D-galactonate transport via diffusion (extracellular to periplasm) | D-Galactonate [extracellular space] ⇌ D-Galactonate [periplasm] | several | - | DNICLGPH_00030 or DNICLGPH_01867 or DNICLGPH_04032 or DNICLGPH_05403 | -
D-galactarte transport via diffusion (extracellular to periplasm) | D-Galactarate [extracellular space] ⇌ D-Galactarate [periplasm] | several | - | DNICLGPH_00030 or DNICLGPH_01867 or DNICLGPH_04032 or DNICLGPH_05403 | -
Galactitol transport via diffusion (extracellular to periplasm) | Galactitol [extracellular space] ⇌ Galactitol [periplasm] | several | - | DNICLGPH_00030 or DNICLGPH_01867 or DNICLGPH_04032 or DNICLGPH_05403 | -
D-galacturonate transport via diffusion (extracellular to periplasm) | D-Galacturonate [extracellular space] ⇌ D-Galacturonate [periplasm] | several | - | DNICLGPH_00030 or DNICLGPH_00874 or DNICLGPH_01462 or DNICLGPH_01867 or DNICLGPH_04032 or DNICLGPH_05403 | -
D-galactose transport via diffusion (extracellular to periplasm) | D-Galactose [extracellular space] ⇌ D-Galactose [periplasm] | several | - | DNICLGPH_00030 or DNICLGPH_01867 or DNICLGPH_04032 or DNICLGPH_05403 | -
D-glucosamine 6-phosphate transport via diffusion (extracellular to periplasm) | D-Glucosamine 6-phosphate [extracellular space] ⇌ D-Glucosamine 6-phosphate [periplasm] | several | - | DNICLGPH_00030 or DNICLGPH_01867 or DNICLGPH_04032 or DNICLGPH_05403 | -
D-glucosamine transport via diffusion (extracellular to periplasm) | D-Glucosamine [extracellular space] ⇌ D-Glucosamine [periplasm] | several | - | DNICLGPH_00030 or DNICLGPH_01867 or DNICLGPH_04032 or DNICLGPH_05403 | -
Gamma-butyrobetaine transport via diffusion (extracellular to periplasm) | Gamma-butyrobetaine [extracellular space] ⇌ Gamma-butyrobetaine [periplasm] | several | - | DNICLGPH_00030 or DNICLGPH_01867 or DNICLGPH_04032 | -
GDP transport via diffusion (extracellular to periplasm) | GDP [extracellular space] ⇌ GDP [periplasm] | several | - | DNICLGPH_00030 or DNICLGPH_01867 or DNICLGPH_04032 or DNICLGPH_05403 | -
D-gluconate transport via diffusion (extracellular to periplasm) | D-Gluconate [extracellular space] ⇌ D-Gluconate [periplasm] | several | - | DNICLGPH_00030 or DNICLGPH_01867 or DNICLGPH_04032 or DNICLGPH_05403 | -
D-glucarate transport via diffusion (extracellular to periplasm) | D-Glucarate [extracellular space] ⇌ D-Glucarate [periplasm] | several | - | DNICLGPH_00030 or DNICLGPH_01867 or DNICLGPH_04032 or DNICLGPH_05403 | -
D-glucuronate 1-phosphate transport via diffusion (extracellular to periplasm) | D-Glucuronate 1-phosphate [extracellular space] ⇌ D-Glucuronate 1-phosphate [periplasm] | several | - | DNICLGPH_00030 or DNICLGPH_01867 or DNICLGPH_04032 or DNICLGPH_05403 | -
D-glucuronat transport via diffusion (extracellular to periplasm) | D-Glucuronate [extracellular space] ⇌ D-Glucuronate [periplasm] | several | - | DNICLGPH_00030 or DNICLGPH_00874 or DNICLGPH_01462 or DNICLGPH_01867 or DNICLGPH_04032 or DNICLGPH_05403 | -
Glucose transport via diffusion (extracellular to periplasm) | D-Glucose [extracellular space] ⇌ D-Glucose [periplasm] | several | - | DNICLGPH_00030 or DNICLGPH_01867 or DNICLGPH_02125 or DNICLGPH_04032 | -
L-glutamine transport via diffusion (extracellular to periplasm) | L-Glutamine [extracellular space] ⇌ L-Glutamine [periplasm] | several | - | DNICLGPH_00030 or DNICLGPH_01867 or DNICLGPH_04032 or DNICLGPH_05403 | -
L-glutamate transport via diffusion (extracellular to periplasm) | L-Glutamate [extracellular space] ⇌ L-Glutamate [periplasm] | several | - | DNICLGPH_00030 or DNICLGPH_01867 or DNICLGPH_04032 or DNICLGPH_05403 | -
Glyceraldehyde transport via diffusion (extracellular to periplasm) | D-Glyceraldehyde [extracellular space] ⇌ D-Glyceraldehyde [periplasm] | several | - | DNICLGPH_00030 or DNICLGPH_01867 or DNICLGPH_04032 or DNICLGPH_05403 | -
Glycine betaine transport via diffusion (extracellular to periplasm) | Glycine betaine [extracellular space] ⇌ Glycine betaine [periplasm] | several | - | DNICLGPH_00030 or DNICLGPH_01867 or DNICLGPH_04032 or DNICLGPH_05403 | -
Glycerol-2-phosphate transport via diffusion (extracellular to periplasm) | Glycerol 2-phosphate [extracellular space] ⇌ Glycerol 2-phosphate [periplasm] | several | - | DNICLGPH_00030 or DNICLGPH_01867 or DNICLGPH_04032 or DNICLGPH_05403 | -